Carbon fixation pathways in prokaryotes in Faecalibacterium prausnitzii L2-6
Subsystem of Path2Models BMID000000142573, a genome-scale metabolic model of Faecalibacterium prausnitzii L2-6. It holds 18 reactions and 27 genes.
The model assigns no subsystems; reactions are grouped by the KEGG pathway of their KEGG reaction, so a group may be only a fragment of its pathway. Arrows are two-way because the pipeline did not curate directions.

1. Acetyl-CoA:acetyl-CoA C-acetyltransferase (MNXR341_i), EC 2.3.1.16, 2.3.1.9
   CoA + acetoacetyl-CoA(4-) ⇌ 2 acetyl-CoA(4-)  (intracellular)
   Genes: FP2_20600

2. acetyl-CoA:phosphate acetyltransferase (MNXR4502_i), EC 2.3.1.8
   CoA + acetyl phosphate(2-) ⇌ acetyl-CoA(4-) + phosphate  (intracellular)
   Genes: FP2_03100

3. Acetyl-CoA:carbon-dioxide ligase (ADP-forming) (MNXR358_i), EC 6.4.1.2
   H(+) + malonyl-CoA(5-) + ADP + phosphate ⇌ acetyl-CoA(4-) + ATP + bicarbonate  (intracellular)
   Genes: FP2_20870 or FP2_20880

4. Pyruvate:carbon-dioxide ligase (ADP-forming) (MNXR4112_i), EC 6.4.1.1
   pyruvate + ATP + bicarbonate ⇌ H(+) + oxaloacetate + ADP + phosphate  (intracellular)
   Genes: FP2_04240 or FP2_05280 or FP2_06020

5. phosphate:oxaloacetate carboxy-lyase (adding phosphate;phosphoenolpyruvate-forming) (MNXR4381_i), EC 4.1.1.31
   H(+) + oxaloacetate + phosphate ⇌ CO(2) + H2O + phosphoenolpyruvate  (intracellular)
   Genes: FP2_13680

6. carbon-monoxide,water:ferredoxin oxidoreductase (MNXR8397_i), EC 1.2.7.4
   CO(2) + reduced ferredoxin ⇌ oxidized ferredoxin + H2O + carbon monoxide(1+)  (intracellular)
   Genes: FP2_06970

7. pyruvate:ferredoxin 2-oxidoreductase (CoA-acetylating) (MNXR56605_i), EC 1.2.7.-, 1.2.7.1
   H(+) + CO(2) + reduced ferredoxin + acetyl-CoA(4-) ⇌ CoA + oxidized ferredoxin + pyruvate  (intracellular)
   Genes: FP2_24860 or FP2_19990

8. ATP:pyruvate,phosphate phosphotransferase (MNXR4389_i), EC 2.7.9.1
   pyruvate + ATP + phosphate ⇌ H(+) + diphosphate(3-) + AMP + phosphoenolpyruvate  (intracellular)
   Genes: FP2_11200

9. ATP:pyruvate,water phosphotransferase (MNXR4414_i), EC 2.7.9.2
   H2O + pyruvate + ATP ⇌ 2 H(+) + AMP + phosphoenolpyruvate + phosphate  (intracellular)
   Genes: FP2_09760

10. acetyl-CoA:oxaloacetate C-acetyltransferase [(pro-S)-carboxymethyl-forming, ADP-phosphorylating] (MNXR389_i), EC 2.3.3.8, 4.1.3.6
   CoA + citrate + ATP ⇌ acetyl-CoA(4-) + oxaloacetate + ADP + phosphate  (intracellular)
   Genes: FP2_25350 or FP2_25360 or FP2_25370

11. ATP:acetate phosphotransferase (MNXR390_i), EC 2.7.2.1, 2.7.2.15
   acetyl phosphate(2-) + ADP ⇌ acetate + ATP  (intracellular)
   Genes: FP2_14620

12. Succinate:(acceptor) oxidoreductase (MNXR55430_i), EC 1.3.5.1, 1.3.99.1
   H(+) + succinate(2-) + FAD ⇌ H(+) + FADH2 + fumarate(2-)  (intracellular)
   Genes: FP2_16180 or FP2_29790 or FP2_29800

13. (S)-malate hydro-lyase (fumarate-forming) (MNXR2338_i), EC 4.2.1.2
   H2O + fumarate(2-) ⇌ (S)-malate  (intracellular)
   Genes: FP2_22910 or FP2_22920

14. 5,10-methylenetetrahydrofolate:NADP+ oxidoreductase (MNXR3642_i), EC 1.5.1.5
   (6R)-5,10-methylenetetrahydrofolate + NADP(+) ⇌ (6R)-5,10-methenyltetrahydrofolate + NADPH  (intracellular)
   Genes: FP2_09690

15. 5,10-Methenyltetrahydrofolate 5-hydrolase (decyclizing) (MNXR3641_i), EC 3.5.4.9, 6.3.4.3
   H2O + (6R)-5,10-methenyltetrahydrofolate ⇌ H(+) + 10-formyltetrahydrofolate(2-)  (intracellular)
   Genes: FP2_09690

16. Formate:tetrahydrofolate ligase (ADP-forming) (MNXR2319_i), EC 3.5.4.9, 6.3.4.3
   ATP + formate + (6S)-5,6,7,8-tetrahydrofolate ⇌ 10-formyltetrahydrofolate(2-) + ADP + phosphate  (intracellular)
   Genes: FP2_02480 or FP2_01510

17. (S)-3-Hydroxybutanoyl-CoA:NAD+ oxidoreductase (MNXR2899_i), EC 1.1.1.157, 1.1.1.211, 1.1.1.35
   H(+) + NADH(2-) + acetoacetyl-CoA(4-) ⇌ (S)-3-hydroxybutanoyl-CoA(4-) + NAD(+)  (intracellular)
   Genes: FP2_20580

18. (S)-3-Hydroxybutanoyl-CoA hydro-lyase (MNXR1863_i), EC 4.2.1.-, 4.2.1.116, 4.2.1.17, 4.2.1.55
   H2O + crotonoyl-CoA(4-) ⇌ (S)-3-hydroxybutanoyl-CoA(4-)  (intracellular)
   Genes: FP2_20590

Genes: FP2_22910, FP2_22920, FP2_20600, FP2_03100, FP2_14620, FP2_11200, FP2_20870, FP2_20880, FP2_16180, FP2_29790, FP2_29800, FP2_09690, FP2_02480, FP2_01510, FP2_06970, FP2_20580, FP2_24860, FP2_19990, FP2_13680, FP2_04240, FP2_05280, FP2_06020, FP2_09760, FP2_25350, FP2_25360, FP2_25370, FP2_20590